Alanine and aspartate metabolism in Rikenellaceae nov ERR2221101
Subsystem of AGORA2 Rikenellaceae nov ERR2221101, a genome-scale metabolic model of Rikenellaceae nov ERR2221101, version 2.01. It holds 4 reactions and 5 genes.

1. Alanine Racemase, EC 5.1.1.1
   L-alanine <-> D-alanine  (cytosol)
   Genes: ERR2221101.contigs.RAST.CDS.1858

2. D-alanine--D-alanine ligase (EC 6.3.2.4)
   2 D-alanine + ATP -> ADP + D-Alanyl-D-alanine + H+ + phosphate  (cytosol)

3. L-aspartase, EC 4.3.1.1
   L-aspartate -> Fumarate + Ammonium  (cytosol)
   Genes: ERR2221101.contigs.RAST.CDS.1631

4. Aspartate Transaminase, EC 2.6.1.1
   2-Oxoglutarate + L-aspartate <-> L-glutamate + Oxaloacetate  (cytosol)
   Genes: ERR2221101.contigs.RAST.CDS.2282 or ERR2221101.contigs.RAST.CDS.823 or ERR2221101.contigs.RAST.CDS.2417